One subsystem of Fischerella-sp-NIES-3754 (paromita98/RECONSTRUCTION-OF-GENOME-SCALE-METABOLIC-MODEL), a genome-scale metabolic model of an organism or community that the file does not name: 3 reactions and 3 genes.

- NAD + CoA + 3-Oxo-2-methylpropanoate => CO2 + NADH + Propionyl-CoA in the cytosol. 2-Methyl-3-oxopropanoate:NAD+ oxidoreductase (CoA-propanoylating) (EC 1.2.1.27), encoded by NZ_AP017305_1_2874649_2876100 or NZ_AP017305_1_5547849_5546341 or NZ_AP017305_1_5583304_5581871. KEGG R00922; MetaNetX MNXR101662.
- H2O + NAD + CoA + 3-Oxo-2-methylpropanoate => H+ + NADH + H2CO3 + Propionyl-CoA in the cytosol. 3-Oxopropanoate:NAD+ oxidoreductase (decarboxylating, CoA-acetylating) (EC 1.2.1.27), encoded by NZ_AP017305_1_2874649_2876100 or NZ_AP017305_1_5547849_5546341 or NZ_AP017305_1_5583304_5581871.
- NAD + CoA + (2S)-2-methyl-3-oxopropanoate => CO2 + NADH + Propionyl-CoA in the cytosol. (S)-Methylmalonate semialdehyde:NAD+ oxidoreductase (CoA-propanoylating) (EC 1.2.1.27), encoded by NZ_AP017305_1_2874649_2876100 or NZ_AP017305_1_5547849_5546341 or NZ_AP017305_1_5583304_5581871.

Subsystem: 2,4-dinitrotoluene degradation